Path2Models BMID000000141622: Phosphonate and phosphinate metabolism
Organism: Micromonospora aurantiaca (strain ATCC 27029 / DSM 43813 / JCM 10878 / NBRC 16125 / INA 9442)
1 reaction and 1 gene.
The model assigns no subsystems; reactions are grouped by the KEGG pathway of their KEGG reaction, so a group may be only a fragment of its pathway. Arrows are two-way because the pipeline did not curate directions.

1. acetyl-CoA:demethylphosphinothricin N-acetyltransferase (MNXR18463_i), EC 2.3.1.-
   H(+) + CoA + N-acetyl demethylphosphinothricin <-> acetyl-CoA(4-) + demethyl-phosphinothricin  (intracellular)
   Genes: Micau_5341
   KEGG R08871